Cardiolipin Biosynthesis CL(16:0/i-18:0/20:0/i-21:0) (SMP0283272)

Organism: Mus musculus
Category: Metabolite Pathway / Metabolic

Summary
Cardiolipin (CL) is an important component of the inner mitochondrial membrane where it constitutes about 20% of the total lipid composition. It is essential for the optimal function of numerous enzymes that are involved in mitochondrial energy metabolism (Wikipedia). Cardiolipin biosynthesis occurs mainly in the mitochondria, but there also exists an alternative synthesis route for CDP-diacylglycerol that takes place in the endoplasmic reticulum. This second route may supplement this pathway. All membrane-localized enzymes are coloured dark green in the image. First, dihydroxyacetone phosphate (or glycerone phosphate) from glycolysis is used by the cytosolic enzyme glycerol-3-phosphate dehydrogenase [NAD(+)] to synthesize sn-glycerol 3-phosphate. Second, the mitochondrial outer membrane enzyme glycerol-3-phosphate acyltransferase esterifies an acyl-group to the sn-1 position of sn-glycerol 3-phosphate to form 1-acyl-sn-glycerol 3-phosphate (lysophosphatidic acid or LPA). Third, the enzyme 1-acyl-sn-glycerol-3-phosphate acyltransferase converts LPA into phosphatidic acid (PA or 1,2-diacyl-sn-glycerol 3-phosphate) by esterifying an acyl-group to the sn-2 position of the glycerol backbone. PA is then transferred to the inner mitochondrial membrane to continue cardiolipin synthesis. Fourth, magnesium-dependent phosphatidate cytidylyltransferase catalyzes the conversion of PA into CDP-diacylglycerol. Fifth, CDP-diacylglycerol--glycerol-3-phosphate 3-phosphatidyltransferase synthesizes phosphatidylglycerophosphate (PGP). Sixth, phosphatidylglycerophosphatase and protein-tyrosine phosphatase dephosphorylates PGP to form phosphatidylglycerol (PG). Last, cardiolipin synthase catalyzes the synthesis of cardiolipin by transferring a phosphatidyl group from a second CDP-diacylglycerol to PG. It requires a divalent metal cation cofactor.

References
PMID 3027100, PMID 3755721, PMID 3015943, PMID 1721057, PMID 16682971, PMID 16141072